A KEGG organism pathway
Organism: Klebsiella ornithinolytica B6 (Prokaryotes > Bacteria > Enterobacteria > Klebsiella)
The steps and any description are KEGG's general ones. This genome's genes are matched to them by orthology.

## Reactions
  2-Hydroxy-2,4-pentadienoate => 4-Hydroxy-2-oxopentanoate. 2-Hydroxy-2,4-pentadienoate + H2O <=> 4-Hydroxy-2-oxopentanoate (R02601, EC 4.2.1.80). Catalysed by 2-keto-4-pentenoate hydratase: mhpD (RORB6_04290).
  4-Hydroxy-2-oxopentanoate => Pyruvate + Acetaldehyde. Acetaldehyde + Pyruvate <=> 4-Hydroxy-2-oxopentanoate (R00750, EC 4.1.3.39). Catalysed by 4-hydroxy 2-oxovalerate aldolase: RORB6_04300.
  Acetaldehyde => Acetyl-CoA. Acetaldehyde + CoA + NAD+ <=> Acetyl-CoA + NADH + H+ (R00228, EC 1.2.1.10). Catalysed by acetaldehyde dehydrogenase: RORB6_04295.
  2-Hydroxymuconate <=> gamma-Oxalocrotonate (R03966, EC 5.3.2.6). Catalysed by 4-oxalocrotonate tautomerase: RORB6_06915, RORB6_15955.

Name of this pathway: Dioxin degradation - Klebsiella ornithinolytica B6
KEGG pathway ror00621
Class: Metabolism > Xenobiotics biodegradation and metabolism

Dioxins and dioxin-like compounds, including PCDDs, PCDFs and PCBs, are persistent organic pollutants (POPs) that are resistant to environmental degradation. However, POPs can be degraded by certain microorganisms with acquisition of a novel set of enzymes, such as biphenyl degradation by Paraburkholderia xenovorans LB400 involving four novel enzymes encoded in operon-like structures. DDT, another POP, and carbazol are also known to be degraded in similar pathways.
